pyruvate fermentation to (R)-acetoin I in an organism or community that the file does not name
Subsystem of GCA_029023785.1 (dienerlab/2026_strain_course), a genome-scale metabolic model of an organism or community that the file does not name. It holds 10 reactions and 4 genes.

1. Acetoin:NAD+ oxidoreductase (rxn01685_c0), EC 1.1.1.303
   NAD + ACTN ⇌ H+ + NADH + DTYL  (cytosol)
   Genes: CP118955_1_1435

2. (R)-Acetoin:NAD+ oxidoreductase (rxn02049_c0), EC 1.1.1.303
   NADP + ACTN ⇌ H+ + NADPH + DTYL  (cytosol)
   Genes: CP118955_1_1435

3. (R)-Acetoin:NAD+ oxidoreductase (rxn15373_c0), EC 1.1.1.303
   NAD + (-)-acetoin ⇌ H+ + NADH + DTYL  (cytosol)
   Genes: CP118955_1_1435

4. pyruvate:pyruvate acetaldehydetransferase (decarboxylating) (rxn00003_c0), EC 2.2.1.6
   H+ + 2 Pyruvate → CO2 + ALCTT  (cytosol)
   Genes: CP118955_1_17 or CP118955_1_873

5. 2-Acetolactate pyruvate-lyase (carboxylating) (rxn02185_c0), EC 2.2.1.6
   ALCTT + TPP ⇌ Pyruvate + 2-Hydroxyethyl-ThPP  (cytosol)
   Genes: CP118955_1_17 or CP118955_1_873

6. pyruvate:thiamin diphosphate acetaldehydetransferase (decarboxylating) (rxn00011_c0), EC 2.2.1.6
   H+ + Pyruvate + TPP → CO2 + 2-Hydroxyethyl-ThPP  (cytosol)
   Genes: CP118955_1_1435 and CP118955_1_1436 and (CP118955_1_17 or CP118955_1_873)

7. (S)-2-Aceto-2-hydroxybutanoate pyruvate-lyase (carboxylating) (rxn03194_c0), EC 2.2.1.6
   2-Hydroxyethyl-ThPP + 2-Oxobutyrate ⇌ TPP + 2-Aceto-2-hydroxybutanoate  (cytosol)
   Genes: CP118955_1_17 or CP118955_1_873

8. (S)-2-Acetolactate pyruvate-lyase (carboxylating) (rxn15491_c0), EC 2.2.1.6
   TPP + (2S)-2-hydroxy-2-methyl-3-oxobutanoate ⇌ Pyruvate + 2-Hydroxyethyl-ThPP  (cytosol)
   Genes: CP118955_1_17 or CP118955_1_873

9. pyruvate:2-oxobutanoate acetaldehydetransferase (decarboxylating) (rxn08043_c0), EC 2.2.1.6
   H+ + Pyruvate + 2-Oxobutyrate → CO2 + 2-Aceto-2-hydroxybutanoate  (cytosol)
   Genes: CP118955_1_17 or CP118955_1_873

10. pyruvate:pyruvate acetaldehydetransferase (decarboxylating) (rxn15021_c0), EC 2.2.1.6
   H+ + 2 Pyruvate → CO2 + (2S)-2-hydroxy-2-methyl-3-oxobutanoate  (cytosol)
   Genes: CP118955_1_17 or CP118955_1_873